filtered-Reactions.tbl (DriesClose/Validation-PaRMMoSaHN): bile acid 7beta-dehydroxylation
Organism: an organism or community that the file does not name
4 reactions and 3 genes.

1. 3-dehydro-bile acid Δ4,6-reductase, EC 1.3.1.116
   H+ + NADH + 12alpha-Hydroxy-3-oxochola-4,6-dienoate -> NAD + 12-alpha-hydroxy-3 oxochol-4-enoate  (cytosol)
   Genes: HFBJIN_09970 or HFBJIN_14090

2. rxn43871_c0, EC 1.3.1.114
   H+ + NADH + 12-alpha-hydroxy-3 oxochol-4-enoate -> NAD + (5beta,12alpha)-12-hydroxy-3-oxocholan-24-oate  (cytosol)
   Genes: HFBJIN_26270

3. 3-dehydro-bile acid Δ4,6-reductase, EC 1.3.1.116
   H+ + NADH + 3-oxochol-4,6-dienoate-c0 -> NAD + 3-oxochol-4-en-24-oate-c0  (cytosol)
   Genes: HFBJIN_09970 or HFBJIN_14090

4. 3-dehydro-bile acid Δ4,6-reductase, EC 1.3.1.114
   H+ + NADH + 3-oxochol-4-en-24-oate-c0 -> NAD + 3-Oxo-5beta-cholanate  (cytosol)
   Genes: HFBJIN_26270